P3_A12 (Mvgnu/glyclact): Purine and Pyrimidine Biosynthesis
Organism: an organism or community that the file does not name
21 reactions and 21 genes.
The model file names no subsystems; reactions are grouped by the subsystem or pathway that their identifiers have in BiGG, VMH, KEGG or MetaCyc, so a group may be only a fragment of its pathway.

- L-Aspartate + Carbamoyl phosphate => N-Carbamoyl-L-aspartate + H+ + Phosphate in the cytosol. Aspartate carbamoyltransferase (EC 2.1.3.2), encoded by GMKJHAEL_00765.
- (S)-Dihydroorotate + H2O <=> N-Carbamoyl-L-aspartate + H+ in the cytosol. Dihydroorotase (EC 3.5.2.3), encoded by GMKJHAEL_00749.
- ATP + L-Glutamine + H2O + UTP => ADP + CTP + L-Glutamate + 2 H+ + Phosphate in the cytosol. CTP synthase (glutamine) (EC 6.3.4.2), encoded by GMKJHAEL_00037.
- (S)-Dihydroorotate + O2 => Hydrogen peroxide + Orotate in the cytosol. Dihydoorotic acid dehydrogenase  irreversible (EC 1.3.99.11), encoded by GMKJHAEL_01016 or GMKJHAEL_01816 or (GMKJHAEL_01348 and GMKJHAEL_01349).
- Orotidine 5'-phosphate + Diphosphate <=> Orotate + 5-Phospho-alpha-D-ribose 1-diphosphate in the cytosol. Orotate phosphoribosyltransferase (EC 2.4.2.10), encoded by GMKJHAEL_00750.
- L-Glutamine + H2O + 5-Phospho-alpha-D-ribose 1-diphosphate => L-Glutamate + Diphosphate + 5-Phospho-beta-D-ribosylamine in the cytosol. Glutamine phosphoribosyldiphosphate amidotransferase (EC 2.4.2.14), encoded by GMKJHAEL_01796.
- ATP + Glycine + 5-Phospho-beta-D-ribosylamine <=> ADP + N1-(5-Phospho-D-ribosyl)glycinamide + H+ + Phosphate in the cytosol. Phosphoribosylglycinamide synthase (EC 6.3.4.13), encoded by GMKJHAEL_01782.
- 10-Formyltetrahydrofolate + N1-(5-Phospho-D-ribosyl)glycinamide <=> N2-Formyl-N1-(5-phospho-D-ribosyl)glycinamide + H+ + 5,6,7,8-Tetrahydrofolate in the cytosol. Phosphoribosylglycinamide formyltransferase (EC 2.1.2.2), encoded by GMKJHAEL_01791.
- 10-Formyltetrahydrofolate + 5-Amino-1-(5-Phospho-D-ribosyl)imidazole-4-carboxamide <=> 5-Formamido-1-(5-phospho-D-ribosyl)imidazole-4-carboxamide + 5,6,7,8-Tetrahydrofolate in the cytosol. Phosphoribosylaminoimidazolecarboxamide formyltransferase (EC 2.1.2.3), encoded by GMKJHAEL_01786.
- H2O + IMP <=> 5-Formamido-1-(5-phospho-D-ribosyl)imidazole-4-carboxamide in the cytosol. IMP cyclohydrolase (EC 2.1.2.3, 3.5.4.10), encoded by GMKJHAEL_01786.
- ATP + Formate + N1-(5-Phospho-D-ribosyl)glycinamide => ADP + N2-Formyl-N1-(5-phospho-D-ribosyl)glycinamide + H+ + Phosphate in the cytosol. GAR transformylase-T (EC 2.1.2.-), no gene assigned.
- H+ + Orotidine 5'-phosphate => CO2 + UMP in the cytosol. Orotidine-5'-phosphate decarboxylase (EC 4.1.1.23), encoded by GMKJHAEL_01347.
- 5-amino-1-(5-phospho-D-ribosyl)imidazole-4-carboxylate + L-Aspartate + ATP => (S)-2-[5-Amino-1-(5-phospho-D-ribosyl)imidazole-4-carboxamido]succinate + ADP + H+ + Phosphate in the cytosol. Phosphoribosylaminoimidazolesuccinocarboxamide synthase (EC 6.3.2.6), encoded by GMKJHAEL_01801.
- (S)-2-[5-Amino-1-(5-phospho-D-ribosyl)imidazole-4-carboxamido]succinate <=> 5-Amino-1-(5-Phospho-D-ribosyl)imidazole-4-carboxamide + Fumarate in the cytosol. Adenylosuccinate lyase (EC 4.3.2.2), encoded by GMKJHAEL_00810.
- N6-(1,2-Dicarboxyethyl)-AMP <=> AMP + Fumarate in the cytosol. Adenylsuccinate lyase (EC 4.3.2.2), encoded by GMKJHAEL_00810.
- Alpha-D-Ribose 5-phosphate + Uracil <=> H2O + Pseudouridine 5 phosphate in the cytosol. YUMP synthetase, encoded by GMKJHAEL_01363.
- L-Aspartate + GTP + IMP => N6-(1,2-Dicarboxyethyl)-AMP + GDP + 2 H+ + Phosphate in the cytosol. Adenylosuccinate synthase (EC 6.3.4.4), encoded by GMKJHAEL_01006.
- DATP + GMP <=> DADP + GDP in the cytosol. Guanylate kinase  GMPdATP (EC 2.7.4.8), encoded by GMKJHAEL_02185.
- GMP + 2 H+ + Nicotinamide adenine dinucleotide phosphate - reduced => IMP + Nicotinamide adenine dinucleotide phosphate + Ammonium in the cytosol. GMP reductase (EC 1.7.1.7), encoded by GMKJHAEL_00673.
- H2O + IMP + Nicotinamide adenine dinucleotide => H+ + Nicotinamide adenine dinucleotide - reduced + Xanthosine 5'-phosphate in the cytosol. IMP dehydrogenase (EC 1.1.1.205), encoded by GMKJHAEL_00264.
- ATP + L-Glutamine + H2O + Xanthosine 5'-phosphate => AMP + L-Glutamate + GMP + 2 H+ + Diphosphate in the cytosol. GMP synthase (EC 6.3.5.2), encoded by GMKJHAEL_01755.

Genes: GMKJHAEL_00810, GMKJHAEL_01006, GMKJHAEL_01786, GMKJHAEL_00765, GMKJHAEL_00037, GMKJHAEL_01016, GMKJHAEL_01816, GMKJHAEL_01348, GMKJHAEL_01349, GMKJHAEL_00749, GMKJHAEL_01791, GMKJHAEL_02185, GMKJHAEL_01796, GMKJHAEL_00673, GMKJHAEL_01755, GMKJHAEL_00264, GMKJHAEL_01347, GMKJHAEL_00750, GMKJHAEL_01782, GMKJHAEL_01801, GMKJHAEL_01363